888817.3 (emmamglass/ProbioticsAndWomensHealth): Xylene degradation
Organism: Streptococcus sanguinis SK405
7 reactions and 3 genes.
The model file names no subsystems; reactions are grouped by the subsystem or pathway that their identifiers have in BiGG, VMH, KEGG or MetaCyc, so a group may be only a fragment of its pathway.
Gene identifiers with a prefix, such as rot:FIV09_19525, appear to be sequence matches in KEGG and can belong to other species.

1. rxn03603, EC 1.14.12.-
   O2 + Toluate + NADPH + H+ → 4-Methylcyclohexa-3,5-diene-1,2-cis-diol-1-carboxylic acid + NADP  (cytosol)
   Genes: rot:FIV09_19525

2. rxn03728, EC 1.14.12.-
   o-Toluate + NADH + O2 + H+ → 1,2-Dihydroxy-6-methylcyclohexa-3,5-dienecarboxylate + NAD  (cytosol)
   Genes: rot:FIV09_19525

3. benzoate 1,2-dioxygenase, EC 1.14.12.-
   NADH + O2 + H+ + Toluate → 4-Methylcyclohexa-3,5-diene-1,2-cis-diol-1-carboxylic acid + NAD  (cytosol)
   Genes: rot:FIV09_19525

4. benzoate 1,2-dioxygenase, EC 1.14.12.-
   m-toluate + NADH + O2 + H+ → 1,2-Dihydroxy-3-methylcyclohexa-3,5-dienecarboxylate + NAD  (cytosol)
   Genes: rot:FIV09_19525

5. 2-Hydroxy-5-Methyl-Cis,Cis-Muconate 2-Oxo-5-Methyl-Cis-Muconate Isomerase, EC 5.3.2.-
   2-Hydroxy-5-methyl-cis,cis-muconate ⇌ 2-Oxo-5-methyl-cis-muconate  (cytosol)
   Genes: ssa:SSA_1150

6. 4-Methylcatechol:oxygen 2,3-oxidoreductase(decyclizing), EC 1.13.11.2
   4-Methylcatechol + O2 → 2-Hydroxy-5-methyl-cis,cis-muconic semialdehyde + H+  (cytosol)
   Genes: ssa:SSA_1584

7. 3-Methylcatechol:oxygen 2,3-oxidoreductase(decyclizing), EC 1.13.11.2
   3-Methylcatechol + O2 → 2-Hydroxy-6-oxo-hept-2,4-dienoate + H+  (cytosol)
   Genes: ssa:SSA_1584

Genes: rot:FIV09_19525, ssa:SSA_1150, ssa:SSA_1584